# Biotin metabolism - Yersinia ruckeri Big Creek 74 (serotype O2)
KEGG pathway yrb00780
Organism: Yersinia ruckeri Big Creek 74 (serotype O2) (Prokaryotes > Bacteria > Enterobacteria > Yersinia)
The steps and any description are KEGG's general ones. This genome's genes are matched to them by orthology.
Class: Metabolism > Metabolism of cofactors and vitamins

Pimeloyl-ACP biosynthesis, BioC-BioH pathway, malonyl-ACP => pimeloyl-ACP (module M00572, complete in this genome)
1. Malonyl-[acyl-carrier protein] => Malonyl-[acp] methyl ester. S-Adenosyl-L-methionine + Malonyl-[acyl-carrier protein] <=> S-Adenosyl-L-homocysteine + Malonyl-[acp] methyl ester (R09543, EC 2.1.1.197). Catalysed by malonyl-CoA O-methyltransferase: UGYR_15700.
2. Malonyl-[acp] methyl ester => 3-Ketoglutaryl-[acp] methyl ester. Malonyl-[acp] methyl ester + Malonyl-[acyl-carrier protein] <=> 3-Ketoglutaryl-[acp] methyl ester + CO2 + Acyl-carrier protein (R10115, EC 2.3.1.179, 2.3.1.41). Catalysed by 3-oxoacyl-[acyl-carrier-protein] synthase I: UGYR_05030; 3-oxoacyl-[acyl-carrier-protein] synthase II: UGYR_00285.
3. 3-Ketoglutaryl-[acp] methyl ester => 3-Hydroxyglutaryl-[acp] methyl ester. 3-Ketoglutaryl-[acp] methyl ester + NADPH + H+ <=> 3-Hydroxyglutaryl-[acp] methyl ester + NADP+ (R10116, EC 1.1.1.100). Catalysed by 3-oxoacyl-[acyl-carrier protein] reductase: fabG (UGYR_00275).
4. 3-Hydroxyglutaryl-[acp] methyl ester => Enoylglutaryl-[acp] methyl ester. 3-Hydroxyglutaryl-[acp] methyl ester <=> Enoylglutaryl-[acp] methyl ester + H2O (R10117, EC 4.2.1.59). Catalysed by 3-hydroxyacyl-[acyl-carrier-protein] dehydratase: UGYR_06650.
5. Enoylglutaryl-[acp] methyl ester => Glutaryl-[acp] methyl ester. Enoylglutaryl-[acp] methyl ester + NADPH + H+ <=> Glutaryl-[acp] methyl ester + NADP+ (R10118, EC 1.3.1.10). Catalysed by enoyl-[acyl-carrier protein] reductase I: UGYR_02140.
6. Glutaryl-[acp] methyl ester => 3-Ketopimeloyl-[acp] methyl ester. Glutaryl-[acp] methyl ester + Malonyl-[acyl-carrier protein] <=> 3-Ketopimeloyl-[acp] methyl ester + CO2 + Acyl-carrier protein (R10119, EC 2.3.1.179, 2.3.1.41). Catalysed by 3-oxoacyl-[acyl-carrier-protein] synthase I: UGYR_05030; 3-oxoacyl-[acyl-carrier-protein] synthase II: UGYR_00285.
7. 3-Ketopimeloyl-[acp] methyl ester => 3-Hydroxypimeloyl-[acp] methyl ester. 3-Ketopimeloyl-[acp] methyl ester + NADPH + H+ <=> 3-Hydroxypimeloyl-[acp] methyl ester + NADP+ (R10120, EC 1.1.1.100). Catalysed by 3-oxoacyl-[acyl-carrier protein] reductase: fabG.
8. 3-Hydroxypimeloyl-[acp] methyl ester => Enoylpimeloyl-[acp] methyl ester. 3-Hydroxypimeloyl-[acp] methyl ester <=> Enoylpimeloyl-[acp] methyl ester + H2O (R10121, EC 4.2.1.59). Catalysed by 3-hydroxyacyl-[acyl-carrier-protein] dehydratase: UGYR_06650.
9. Enoylpimeloyl-[acp] methyl ester => Pimeloyl-[acyl-carrier protein] methyl ester. Enoylpimeloyl-[acp] methyl ester + NADPH + H+ <=> Pimeloyl-[acyl-carrier protein] methyl ester + NADP+ (R10122, EC 1.3.1.10). Catalysed by enoyl-[acyl-carrier protein] reductase I: UGYR_02140.
10. Pimeloyl-[acyl-carrier protein] methyl ester => Pimeloyl-[acyl-carrier protein]. Pimeloyl-[acyl-carrier protein] methyl ester + H2O <=> Pimeloyl-[acyl-carrier protein] + Methanol (R09725, EC 3.1.1.85). Catalysed by pimeloyl-[acyl-carrier protein] methyl ester esterase: UGYR_10940.

Biotin biosynthesis, pimeloyl-ACP/CoA => biotin (module M00123, complete in this genome)
1. Pimeloyl-[acyl-carrier protein] => 8-Amino-7-oxononanoate. Pimeloyl-[acyl-carrier protein] + L-Alanine <=> 8-Amino-7-oxononanoate + Acyl-carrier protein + CO2 (R10124, EC 2.3.1.47). Catalysed by 8-amino-7-oxononanoate synthase: UGYR_15695.
2. New starting compound: Pimeloyl-CoA => 8-Amino-7-oxononanoate. Pimeloyl-CoA + L-Alanine <=> 8-Amino-7-oxononanoate + CoA + CO2 (R03210, EC 2.3.1.47). Catalysed by 8-amino-7-oxononanoate synthase: UGYR_15695.
3. 8-Amino-7-oxononanoate => 7,8-Diaminononanoate. S-Adenosyl-L-methionine + 8-Amino-7-oxononanoate <=> S-Adenosyl-4-methylthio-2-oxobutanoate + 7,8-Diaminononanoate (R03231, EC 2.6.1.62). Catalysed by adenosylmethionine---8-amino-7-oxononanoate aminotransferase: UGYR_15685.
4. 7,8-Diaminononanoate => Dethiobiotin. ATP + 7,8-Diaminononanoate + CO2 <=> ADP + Orthophosphate + Dethiobiotin (R03182, EC 6.3.3.3). Catalysed by dethiobiotin synthetase: UGYR_01735, bioD (UGYR_15705).
5. Dethiobiotin => Biotin. Dethiobiotin + Sulfur donor + 2 S-Adenosyl-L-methionine + 2 e- + 2 H+ <=> Biotin + 2 L-Methionine + 2 5'-Deoxyadenosine (R01078, EC 2.8.1.6). Catalysed by biotin synthase: UGYR_15690.

Further reactions
  8-Amino-7-(carboxyamino)nonanoate => Dethiobiotin. 8-Amino-7-(carboxyamino)nonanoate + ATP <=> Dethiobiotin + ADP + Orthophosphate (R12934, EC 6.3.3.3). Catalysed by dethiobiotin synthetase: UGYR_01735, bioD.
  Biotin => Biotinyl-5'-AMP. ATP + Biotin <=> Diphosphate + Biotinyl-5'-AMP (R01074, EC 6.3.4.15). Catalysed by BirA family transcriptional regulator, biotin operon repressor / biotin---[acetyl-CoA-carboxylase] ligase: UGYR_08840.
  Biotinyl-5'-AMP => Holo-[carboxylase]. Biotinyl-5'-AMP + Apo-[carboxylase] <=> AMP + Holo-[carboxylase] (R05145, EC 6.3.4.15). Catalysed by BirA family transcriptional regulator, biotin operon repressor / biotin---[acetyl-CoA-carboxylase] ligase: UGYR_08840.

Modules complete in this genome
  Biotin biosynthesis, pimeloyl-ACP/CoA => biotin (M00123)
  Pimeloyl-ACP biosynthesis, BioC-BioH pathway, malonyl-ACP => pimeloyl-ACP (M00572)
